filtered-Reactions.tbl (DriesClose/Validation-PaRMMoSaHN): NAD salvage pathway II (PNC IV cycle)
Organism: an organism or community that the file does not name
3 reactions and 2 genes.

reaction | equation | compartment | EC | gene rule | PMID
ATP:nicotinamide-nucleotide adenylyltransferase | ATP + Nicotinamide ribonucleotide <-> PPi + NAD | cytosol | 2.7.7.18 | KDHFCO_07675 | -
ATP:nicotinamide-nucleotide adenylyltransferase | ATP + Nicotinate ribonucleotide <-> PPi + Deamido-NAD | cytosol | 2.7.7.18 | KDHFCO_07675 | -
deamido-NAD+:ammonia ligase (AMP-forming) | ATP + NH3 + Deamido-NAD -> PPi + 2 H+ + NAD + AMP | cytosol | 6.3.1.5 | KDHFCO_07655 | -